One subsystem of AGORA2 Enterobacter lignolyticus G5, a genome-scale metabolic model of Enterobacter lignolyticus G5, version 2.01: 188 reactions and 24 genes (part 2 of 2).

reaction | equation | compartment | EC | gene rule | PMID
anteisoheptadecanoyl-Phosphatidylglycerophosphate phosphohydrolase | H2O + Phosphatidylglycerophosphate (14-methyl-hexadecanoyl, anteiso-C17) → Phosphatidylglycerol (14-methyl-hexadecanoyl, anteiso-C17) + phosphate | cytosol | 3.1.3.27 | AO703_RS05040 or AO703_RS09725 | -
anteisoheptadecanoyl-CDPdiacylglycerol-serine O-phosphatidyltransferase | CDP-1,2-dianteisoheptadecanoylglycerol (14-methyl-hexadecanoyl, anteiso-C17) + L-serine → CMP + H+ + Phosphatidylserine (14-methyl-hexadecanoyl, anteiso-C17) | cytosol | 2.7.8.8 | AO703_RS16060 | -
anteisoheptadecanoyl-phosphatidylserine decarboxylase | H+ + Phosphatidylserine (14-methyl-hexadecanoyl, anteiso-C17) → CO2 + Phosphatidylethanolamine (14-methyl-hexadecanoyl, anteiso-C17) | cytosol | 4.1.1.65 | AO703_RS01960 | -
isotetradecanoyl-glycerol-3-phosphate O-acyltransferase | Glycerol 3-phosphate + H+ + fa1coa,Iso-C14:0 CoA Isotetradecanoyl-CoA → 1-isotetradecanoyl-sn-glycerol 3-phosphate (12-methyl-tridecanoyl, iso-C14) + CoA | cytosol | 2.3.1.15 | AO703_RS01325 or (AO703_RS18110 and AO703_RS08705) | -
isotetradecanoyl-1-acylglycerol-3-phosphate O-acyltransferase | 1-isotetradecanoyl-sn-glycerol 3-phosphate (12-methyl-tridecanoyl, iso-C14) + fa1coa,Iso-C14:0 CoA Isotetradecanoyl-CoA → CoA + H+ + 1,2-diisotetradecanoyl-sn-glycerol 3-phosphate (12-methyl-tridecanoyl, iso-C14) | cytosol | 2.3.1.51 | AO703_RS17955 | -
isotetradecanoyl-phosphatidate cytidylyltransferase | CTP + H+ + 1,2-diisotetradecanoyl-sn-glycerol 3-phosphate (12-methyl-tridecanoyl, iso-C14) → CDP-1,2-diisotetradecanoylglycerol (12-methyl-tridecanoyl, iso-C14) + Diphosphate | cytosol | 2.7.7.41 | AO703_RS04130 | -
isotetradecanoyl-CDPdiacylglycerolsn-glycerol-3-phosphate 3-phosphatidyltransferase | CDP-1,2-diisotetradecanoylglycerol (12-methyl-tridecanoyl, iso-C14) + Glycerol 3-phosphate → CMP + H+ + Phosphatidylglycerophosphate (12-methyltridecanoyl, iso-C14) | cytosol | 2.7.8.5 | AO703_RS12805 | -
isotetradecanoyl-Phosphatidylglycerophosphate phosphohydrolase | H2O + Phosphatidylglycerophosphate (12-methyltridecanoyl, iso-C14) → Phosphatidylglycerol (12-methyltridecanoyl, iso-C14) + phosphate | cytosol | 3.1.3.27 | AO703_RS05040 or AO703_RS09725 | -
isotetradecanoyl-CDPdiacylglycerol-serine O-phosphatidyltransferase | CDP-1,2-diisotetradecanoylglycerol (12-methyl-tridecanoyl, iso-C14) + L-serine → CMP + H+ + Phosphatidylserine (12-methyl-tridecanoyl, iso-C14) | cytosol | 2.7.8.8 | AO703_RS16060 | -
isotetradecanoyl-phosphatidylserine decarboxylase | H+ + Phosphatidylserine (12-methyl-tridecanoyl, iso-C14) → CO2 + Phosphatidylethanolamine (12-methyl-tridecanoyl, iso-C14) | cytosol | 4.1.1.65 | AO703_RS01960 | -
isopentadecanoyl-glycerol-3-phosphate O-acyltransferase | Glycerol 3-phosphate + H+ + fa3coa,Iso-C15:0 CoA Isopentadecanoyl-CoA → 1-isopentadecanoyl-sn-glycerol 3-phosphate (13-methyl-tetradecanoyl, iso-C15) + CoA | cytosol | 2.3.1.15 | AO703_RS01325 or (AO703_RS18110 and AO703_RS08705) | -
isopentadecanoyl-1-acylglycerol-3-phosphate O-acyltransferase | 1-isopentadecanoyl-sn-glycerol 3-phosphate (13-methyl-tetradecanoyl, iso-C15) + fa3coa,Iso-C15:0 CoA Isopentadecanoyl-CoA → CoA + H+ + 1,2-diisopentadecanoyl-sn-glycerol 3-phosphate (13-methyl-tetradecanoyl, iso-C15) | cytosol | 2.3.1.51 | AO703_RS17955 | -
isopentadecanoyl-phosphatidate cytidylyltransferase | CTP + H+ + 1,2-diisopentadecanoyl-sn-glycerol 3-phosphate (13-methyl-tetradecanoyl, iso-C15) → CDP-1,2-diisopentadecanoylglycerol (13-methyl-tetradecanoyl, iso-C15) + Diphosphate | cytosol | 2.7.7.41 | AO703_RS04130 | -
isopentadecanoyl-CDPdiacylglycerolsn-glycerol-3-phosphate 3-phosphatidyltransferase | CDP-1,2-diisopentadecanoylglycerol (13-methyl-tetradecanoyl, iso-C15) + Glycerol 3-phosphate → CMP + H+ + Phosphatidylglycerophosphate (13-methyltetradecanoyl, iso-C15) | cytosol | 2.7.8.5 | AO703_RS12805 | -
isopentadecanoyl-Phosphatidylglycerophosphate phosphohydrolase | H2O + Phosphatidylglycerophosphate (13-methyltetradecanoyl, iso-C15) → Phosphatidylglycerol (13-methyltetradecanoyl, iso-C15) + phosphate | cytosol | 3.1.3.27 | AO703_RS05040 or AO703_RS09725 | -
isopentadecanoyl-CDPdiacylglycerol-serine O-phosphatidyltransferase | CDP-1,2-diisopentadecanoylglycerol (13-methyl-tetradecanoyl, iso-C15) + L-serine → CMP + H+ + Phosphatidylserine (13-methyl-tetradecanoyl, iso-C15) | cytosol | 2.7.8.8 | AO703_RS16060 | -
isopentadecanoyl-phosphatidylserine decarboxylase | H+ + Phosphatidylserine (13-methyl-tetradecanoyl, iso-C15) → CO2 + Phosphatidylethanolamine (13-methyl-tetradecanoyl, iso-C15) | cytosol | 4.1.1.65 | AO703_RS01960 | -
isohexadecanoyl-glycerol-3-phosphate O-acyltransferase | Glycerol 3-phosphate + H+ + fa6coa,Iso-C16:0 CoA Isohexadecanoyl-CoA → 1-isohexadecanoyl-sn-glycerol 3-phosphate (14-methyl-pentadecanoyl, iso-C16) + CoA | cytosol | 2.3.1.15 | AO703_RS01325 or (AO703_RS18110 and AO703_RS08705) | -
isohexadecanoyl-1-acylglycerol-3-phosphate O-acyltransferase | 1-isohexadecanoyl-sn-glycerol 3-phosphate (14-methyl-pentadecanoyl, iso-C16) + fa6coa,Iso-C16:0 CoA Isohexadecanoyl-CoA → CoA + H+ + 1,2-diisohexadecanoyl-sn-glycerol 3-phosphate (14-methyl-pentadecanoyl, iso-C16) | cytosol | 2.3.1.51 | AO703_RS17955 | -
isohexadecanoyl-phosphatidate cytidylyltransferase | CTP + H+ + 1,2-diisohexadecanoyl-sn-glycerol 3-phosphate (14-methyl-pentadecanoyl, iso-C16) → CDP-1,2-diisohexadecanoylglycerol (14-methyl-pentadecanoyl, iso-C16) + Diphosphate | cytosol | 2.7.7.41 | AO703_RS04130 | -
isohexadecanoyl-CDPdiacylglycerolsn-glycerol-3-phosphate 3-phosphatidyltransferase | CDP-1,2-diisohexadecanoylglycerol (14-methyl-pentadecanoyl, iso-C16) + Glycerol 3-phosphate → CMP + H+ + Phosphatidylglycerophosphate (14-methylpentadecanoyl, iso-C16) | cytosol | 2.7.8.5 | AO703_RS12805 | -
isohexadecanoyl-Phosphatidylglycerophosphate phosphohydrolase | H2O + Phosphatidylglycerophosphate (14-methylpentadecanoyl, iso-C16) → Phosphatidylglycerol (14-methylpentadecanoyl, iso-C16) + phosphate | cytosol | 3.1.3.27 | AO703_RS05040 or AO703_RS09725 | -
isohexadecanoyl-CDPdiacylglycerol-serine O-phosphatidyltransferase | CDP-1,2-diisohexadecanoylglycerol (14-methyl-pentadecanoyl, iso-C16) + L-serine → CMP + H+ + Phosphatidylserine (14-methyl-pentadecanoyl, iso-C16) | cytosol | 2.7.8.8 | AO703_RS16060 | -
isohexadecanoyl-phosphatidylserine decarboxylase | H+ + Phosphatidylserine (14-methyl-pentadecanoyl, iso-C16) → CO2 + Phosphatidylethanolamine (14-methyl-pentadecanoyl, iso-C16) | cytosol | 4.1.1.65 | AO703_RS01960 | -
isoheptadecanoyl-glycerol-3-phosphate O-acyltransferase | Glycerol 3-phosphate + fa11coa, Iso-C17:0 CoA Isoheptadecanoyl-CoA → 1-isoheptadecanoyl-sn-glycerol 3-phosphate (15-methyl-hexadecanoyl, iso-C17) + CoA | cytosol | 2.3.1.15 | AO703_RS01325 or (AO703_RS08705 and AO703_RS18110) | -
isoheptadecanoyl-1-acylglycerol-3-phosphate O-acyltransferase | 1-isoheptadecanoyl-sn-glycerol 3-phosphate (15-methyl-hexadecanoyl, iso-C17) + fa11coa, Iso-C17:0 CoA Isoheptadecanoyl-CoA → CoA + 1,2-diisoheptadecanoyl-sn-glycerol 3-phosphate (15-methyl-hexadecanoyl, iso-C17) | cytosol | 2.3.1.51 | AO703_RS17955 | -
isoheptadecanoyl-phosphatidate cytidylyltransferase | CTP + H+ + 1,2-diisoheptadecanoyl-sn-glycerol 3-phosphate (15-methyl-hexadecanoyl, iso-C17) → CDP-1,2-diisoheptadecanoylglycerol (15-methyl-hexadecanoyl, iso-C17) + Diphosphate | cytosol | 2.7.7.41 | AO703_RS04130 | -
isoheptadecanoyl-CDPdiacylglycerolsn-glycerol-3-phosphate 3-phosphatidyltransferase | CDP-1,2-diisoheptadecanoylglycerol (15-methyl-hexadecanoyl, iso-C17) + Glycerol 3-phosphate → CMP + H+ + Phosphatidylglycerophosphate (15-methyl-hexadecanoyl, iso-C17) | cytosol | 2.7.8.5 | AO703_RS12805 | -
isoheptadecanoyl-Phosphatidylglycerophosphate phosphohydrolase | H2O + Phosphatidylglycerophosphate (15-methyl-hexadecanoyl, iso-C17) → Phosphatidylglycerol (15-methyl-hexadecanoyl, iso-C17) + phosphate | cytosol | 3.1.3.27 | AO703_RS05040 or AO703_RS09725 | -
isoheptadecanoyl-CDPdiacylglycerol-serine O-phosphatidyltransferase | CDP-1,2-diisoheptadecanoylglycerol (15-methyl-hexadecanoyl, iso-C17) + L-serine → CMP + H+ + Phosphatidylserine (15-methyl-hexadecanoyl, iso-C17) | cytosol | 2.7.8.8 | AO703_RS16060 | -
isoheptadecanoyl-phosphatidylserine decarboxylase | H+ + Phosphatidylserine (15-methyl-hexadecanoyl, iso-C17) → CO2 + Phosphatidylethanolamine (15-methyl-hexadecanoyl, iso-C17) | cytosol | 4.1.1.65 | AO703_RS01960 | -
Glycerol-3-Phosphate Dehydrogenase (NAD) | Glycerol 3-phosphate + NAD+ ⇌ Dihydroxyacetone phosphate + H+ + NADH | cytosol | 1.1.1.94 | AO703_RS20815 | -
glycerol-3-phosphate dehydrogenase (NADP) | Glycerol 3-phosphate + NADP+ → Dihydroxyacetone phosphate + H+ + NADPH | cytosol | 1.1.1.94 | AO703_RS20815 | -
glycerol-3-phosphate dehydrogenase (ubiquinone-8) | Glycerol 3-phosphate + Ubiquinone-8 → Dihydroxyacetone phosphate + Ubiquinol-8 | cytosol | 1.1.99.5 | AO703_RS19905 or (AO703_RS14520 and AO703_RS14515) | -
glycerol-3-phosphate dehydrogenase (menaquinone-8) | Glycerol 3-phosphate + Menaquinone 8 → Dihydroxyacetone phosphate + Menaquinol 8 | cytosol | 1.1.99.5 | AO703_RS19905 or (AO703_RS14520 and AO703_RS14515) | -
glycerol-3-phosphate dehydrogenase (demethylmenaquinone-8) | 2-Demethylmenaquinone 8 + Glycerol 3-phosphate → 2-Demethylmenaquinol 8 + Dihydroxyacetone phosphate | cytosol | 1.1.99.5 | AO703_RS19905 or (AO703_RS14515 and AO703_RS14520) | -
glycerol 3 phosphate dehydrogenase FAD irreversible | FAD + Glycerol 3-phosphate → Dihydroxyacetone phosphate + FADH2 | cytosol | - | AO703_RS14520 or AO703_RS19905 or AO703_RS14515 | -
Phosphatidylserine syntase (n-C14:0) | CDP-1,2-ditetradecanoylglycerol + L-serine → CMP + H+ + phosphatidylserine (ditetradecanoyl, n-C14:0) | cytosol | 2.7.8.8 | AO703_RS16060 | -
Phosphatidylserine decarboxylase (n-C14:0) | H+ + phosphatidylserine (ditetradecanoyl, n-C14:0) → CO2 + phosphatidylethanolamine (ditetradecanoyl, n-C14:0) | cytosol | 4.1.1.65 | AO703_RS01960 | -
diacylglycerol kinase (n-C12:0) | 1,2-Diacyl-sn-glycerol (didodecanoyl, n-C12:0) + ATP → ADP + H+ + 1,2-didodecanoyl-sn-glycerol 3-phosphate | cytosol | 2.7.1.107 | AO703_RS01330 | -
diacylglycerol kinase (n-C14:0) | 1,2-Diacyl-sn-glycerol (ditetradecanoyl, n-C14:0) + ATP → ADP + H+ + 1,2-ditetradecanoyl-sn-glycerol 3-phosphate | cytosol | 2.7.1.107 | AO703_RS01330 | -
diacylglycerol kinase (n-C14:1) | 1,2-Diacyl-sn-glycerol (ditetradec-7-enoyl, n-C14:1) + ATP → ADP + H+ + 1,2-ditetradec-7-enoyl-sn-glycerol 3-phosphate | cytosol | 2.7.1.107 | AO703_RS01330 | -
diacylglycerol kinase (n-C16:0) | 1,2-Diacyl-sn-glycerol (dihexadecanoyl, n-C16:0) + ATP → ADP + H+ + 1,2-dihexadecanoyl-sn-glycerol 3-phosphate | cytosol | 2.7.1.107 | AO703_RS01330 | -
diacylglycerol kinase (n-C16:1) | 1,2-Diacyl-sn-glycerol (dihexadec-9-enoyl, n-C16:1) + ATP → ADP + H+ + 1,2-dihexadec-9-enoyl-sn-glycerol 3-phosphate | cytosol | 2.7.1.107 | AO703_RS01330 | -
diacylglycerol kinase (n-C18:0) | 1,2-Diacyl-sn-glycerol (dioctadecanoyl, n-C18:0) + ATP → ADP + H+ + 1,2-dioctadecanoyl-sn-glycerol 3-phosphate | cytosol | 2.7.1.107 | AO703_RS01330 | -
diacylglycerol kinase (n-C18:1) | 1,2-Diacyl-sn-glycerol (dioctadec-11-enoyl, n-C18:1) + ATP → ADP + H+ + 1,2-dioctadec-11-enoyl-sn-glycerol 3-phosphate | cytosol | 2.7.1.107 | AO703_RS01330 | -
Glycerophosphodiester Phosphodiesterase (Glycerophosphocholine) | sn-Glycero-3-phosphocholine + H2O → Choline + Glycerol 3-phosphate + H+ | cytosol | 3.1.4.2, 3.1.4.46 | AO703_RS19985 or AO703_RS14505 | -
anteisoheptadecanoyl-Diacylglycerol kinase | 1,2-Dianteisoheptadecanoyl-sn-glycerol + ATP → ADP + H+ + 1,2-dianteisoheptadecanoyl-sn-glycerol 3-phosphate (14-methyl-hexadecanoyl, anteiso-C17) | cytosol | 2.7.1.107 | AO703_RS01330 | -
anteisopentadecanoyl-Diacylglycerol kinase | 1,2-Dianteisopentadecanoyl-sn-glycerol + ATP → ADP + H+ + 1,2-dianteisopentadecanoyl-sn-glycerol 3-phosphate (12-methyl-tetradecanoyl, anteiso-C15) | cytosol | 2.7.1.107 | AO703_RS01330 | -
isoheptadecanoyl-Diacylglycerol kinase | 1,2-Diisoheptadecanoyl-sn-glycerol + ATP → ADP + H+ + 1,2-diisoheptadecanoyl-sn-glycerol 3-phosphate (15-methyl-hexadecanoyl, iso-C17) | cytosol | 2.7.1.107 | AO703_RS01330 | -
isohexadecanoyl-Diacylglycerol kinase | 1,2-Diisohexadecanoyl-sn-glycerol + ATP → ADP + H+ + 1,2-diisohexadecanoyl-sn-glycerol 3-phosphate (14-methyl-pentadecanoyl, iso-C16) | cytosol | 2.7.1.107 | AO703_RS01330 | -
isopentadecanoyl-Diacylglycerol kinase | 1,2-Diisopentadecanoyl-sn-glycerol + ATP → ADP + H+ + 1,2-diisopentadecanoyl-sn-glycerol 3-phosphate (13-methyl-tetradecanoyl, iso-C15) | cytosol | 2.7.1.107 | AO703_RS01330 | -
isotetradecanoyl-Diacylglycerol kinase | 1,2-Diisotetradecanoyl-sn-glycerol + ATP → ADP + H+ + 1,2-diisotetradecanoyl-sn-glycerol 3-phosphate (12-methyl-tridecanoyl, iso-C14) | cytosol | 2.7.1.107 | AO703_RS01330 | -
Lysophospholipase L1 (2-acylglycerophosphoethanolamine, n-C12:0) | 1-Acyl-sn-glycero-3-phosphoethanolamine (n-C12:0) + H2O → laurate + sn-Glycero-3-phosphoethanolamine + H+ | cytosol | 3.1.1.5 | AO703_RS00830 | -
Glycerophosphodiester phosphodiesterase (Glycerophosphoethanolamine) | sn-Glycero-3-phosphoethanolamine + H2O → Ethanolamine + Glycerol 3-phosphate + H+ | cytosol | 3.1.4.46 | AO703_RS19985 or AO703_RS14505 | -
Lysophospholipase L1 (2-acylglycerophosphoethanolamine, n-C14:0) | 1-Acyl-sn-glycero-3-phosphoethanolamine (n-C14:0) + H2O → sn-Glycero-3-phosphoethanolamine + H+ + tetradecanoate (n-C14:0) | cytosol | 3.1.1.5 | AO703_RS00830 | -
Lysophospholipase L1 (2-acylglycerophosphoethanolamine, n-C14:1) | 1-Acyl-sn-glycero-3-phosphoethanolamine (n-C14:1) + H2O → sn-Glycero-3-phosphoethanolamine + H+ + tetradecenoate (n-C14:1) | cytosol | 3.1.1.5 | AO703_RS00830 | -
Lysophospholipase L1 (2-acylglycerophosphoethanolamine, n-C16:0) | 1-Acyl-sn-glycero-3-phosphoethanolamine (n-C16:0) + H2O → sn-Glycero-3-phosphoethanolamine + H+ + Hexadecanoate (n-C16:0) | cytosol | 3.1.1.5 | AO703_RS00830 | -
Lysophospholipase L1 (2-acylglycerophosphoethanolamine, n-C16:1) | 1-Acyl-sn-glycero-3-phosphoethanolamine (n-C16:1) + H2O → sn-Glycero-3-phosphoethanolamine + H+ + Hexadecenoate (n-C16:1) | cytosol | 3.1.1.5 | AO703_RS00830 | -
Lysophospholipase L1 (2-acylglycerophosphoethanolamine, n-C18:0) | 1-Acyl-sn-glycero-3-phosphoethanolamine (n-C18:0) + H2O → sn-Glycero-3-phosphoethanolamine + H+ + octadecanoate (n-C18:0) | cytosol | 3.1.1.5 | AO703_RS00830 | -
Lysophospholipase L1 (2-acylglycerophosphoethanolamine, n-C18:1) | 1-Acyl-sn-glycero-3-phosphoethanolamine (n-C18:1) + H2O → sn-Glycero-3-phosphoethanolamine + H+ + octadecenoate (n-C18:1) | cytosol | 3.1.1.5 | AO703_RS00830 | -
Lysophospholipase L1 (2-acylglycerophosphoglycerol, n-C12:0) | 1-Acyl-sn-glycero-3-phosphoglycerol (n-C12:0) + H2O → laurate + Glycerophosphoglycerol + H+ | cytosol | 3.1.1.5 | AO703_RS00830 | -
Glycerophosphodiester phosphodiesterase (Glycerophosphoglycerol) | Glycerophosphoglycerol + H2O → Glycerol 3-phosphate + Glycerol + H+ | cytosol | 3.1.4.46 | AO703_RS19985 or AO703_RS14505 | -
Lysophospholipase L1 (2-acylglycerophosphoglycerol, n-C14:0) | 1-Acyl-sn-glycero-3-phosphoglycerol (n-C14:0) + H2O → Glycerophosphoglycerol + H+ + tetradecanoate (n-C14:0) | cytosol | 3.1.1.5 | AO703_RS00830 | -
Lysophospholipase L1 (2-acylglycerophosphoglycerol, n-C14:1) | 1-Acyl-sn-glycero-3-phosphoglycerol (n-C14:1) + H2O → Glycerophosphoglycerol + H+ + tetradecenoate (n-C14:1) | cytosol | 3.1.1.5 | AO703_RS00830 | -
Lysophospholipase L1 (2-acylglycerophosphoglycerol, n-C16:0) | 1-Acyl-sn-glycero-3-phosphoglycerol (n-C16:0) + H2O → Glycerophosphoglycerol + H+ + Hexadecanoate (n-C16:0) | cytosol | 3.1.1.5 | AO703_RS00830 | -
Lysophospholipase L1 (2-acylglycerophosphoglycerol, n-C16:1) | 1-Acyl-sn-glycero-3-phosphoglycerol (n-C16:1) + H2O → Glycerophosphoglycerol + H+ + Hexadecenoate (n-C16:1) | cytosol | 3.1.1.5 | AO703_RS00830 | -
Lysophospholipase L1 (2-acylglycerophosphoglycerol, n-C18:0) | 1-Acyl-sn-glycero-3-phosphoglycerol (n-C18:0) + H2O → Glycerophosphoglycerol + H+ + octadecanoate (n-C18:0) | cytosol | 3.1.1.5 | AO703_RS00830 | -
Lysophospholipase L1 (2-acylglycerophosphoglycerol, n-C18:1) | 1-Acyl-sn-glycero-3-phosphoglycerol (n-C18:1) + H2O → Glycerophosphoglycerol + H+ + octadecenoate (n-C18:1) | cytosol | 3.1.1.5 | AO703_RS00830 | -
Lysophospholipase L2 (2-acylglycerophosphotidate, n-C12:0) | 2-dodecanoyl-sn-glycerol 3-phosphate + H2O → laurate + Glycerol 3-phosphate + 2 H+ | cytosol | 3.1.1.5 | AO703_RS00830 | -
Lysophospholipase L2 (2-acylglycerophosphotidate, n-C14:0) | 2-tetradecanoyl-sn-glycerol 3-phosphate + H2O → Glycerol 3-phosphate + 2 H+ + tetradecanoate (n-C14:0) | cytosol | 3.1.1.5 | AO703_RS00830 | -
Lysophospholipase L2 (2-acylglycerophosphotidate, n-C14:1) | 2-tetradec-7-enoyl-sn-glycerol 3-phosphate + H2O → Glycerol 3-phosphate + 2 H+ + tetradecenoate (n-C14:1) | cytosol | 3.1.1.5 | AO703_RS00830 | -
Lysophospholipase L2 (2-acylglycerophosphotidate, n-C16:0) | 2-hexadecanoyl-sn-glycerol 3-phosphate + H2O → Glycerol 3-phosphate + 2 H+ + Hexadecanoate (n-C16:0) | cytosol | 3.1.1.5 | AO703_RS00830 | -
Lysophospholipase L2 (2-acylglycerophosphotidate, n-C16:1) | 2-hexadec-9-enoyl-sn-glycerol 3-phosphate + H2O → Glycerol 3-phosphate + 2 H+ + Hexadecenoate (n-C16:1) | cytosol | 3.1.1.5 | AO703_RS00830 | -
Lysophospholipase L2 (2-acylglycerophosphotidate, n-C18:0) | 2-octadecanoyl-sn-glycerol 3-phosphate + H2O → Glycerol 3-phosphate + 2 H+ + octadecanoate (n-C18:0) | cytosol | 3.1.1.5 | AO703_RS00830 | -
Lysophospholipase L2 (2-acylglycerophosphotidate, n-C18:1) | 2-octadec-11-enoyl-sn-glycerol 3-phosphate + H2O → Glycerol 3-phosphate + 2 H+ + octadecenoate (n-C18:1) | cytosol | 3.1.1.5 | AO703_RS00830 | -
Lysophospholipase L2 (2-acylglycerophosphoethanolamine, n-C12:0) | 2-Acyl-sn-glycero-3-phosphoethanolamine (n-C12:0) + H2O → laurate + sn-Glycero-3-phosphoethanolamine + H+ | cytosol | 3.1.1.5 | AO703_RS00830 | -
Lysophospholipase L2 (2-acylglycerophosphoethanolamine, n-C14:0) | 2-Acyl-sn-glycero-3-phosphoethanolamine (n-C14:0) + H2O → sn-Glycero-3-phosphoethanolamine + H+ + tetradecanoate (n-C14:0) | cytosol | 3.1.1.5 | AO703_RS00830 | -
Lysophospholipase L2 (2-acylglycerophosphoethanolamine, n-C14:1) | 2-Acyl-sn-glycero-3-phosphoethanolamine (n-C14:1) + H2O → sn-Glycero-3-phosphoethanolamine + H+ + tetradecenoate (n-C14:1) | cytosol | 3.1.1.5 | AO703_RS00830 | -
Lysophospholipase L2 (2-acylglycerophosphoethanolamine, n-C16:0) | 2-Acyl-sn-glycero-3-phosphoethanolamine (n-C16:0) + H2O → sn-Glycero-3-phosphoethanolamine + H+ + Hexadecanoate (n-C16:0) | cytosol | 3.1.1.5 | AO703_RS00830 | -
Lysophospholipase L2 (2-acylglycerophosphoethanolamine, n-C16:1) | 2-Acyl-sn-glycero-3-phosphoethanolamine (n-C16:1) + H2O → sn-Glycero-3-phosphoethanolamine + H+ + Hexadecenoate (n-C16:1) | cytosol | 3.1.1.5 | AO703_RS00830 | -
Lysophospholipase L2 (2-acylglycerophosphoethanolamine, n-C18:0) | 2-Acyl-sn-glycero-3-phosphoethanolamine (n-C18:0) + H2O → sn-Glycero-3-phosphoethanolamine + H+ + octadecanoate (n-C18:0) | cytosol | 3.1.1.5 | AO703_RS00830 | -
Lysophospholipase L2 (2-acylglycerophosphoethanolamine, n-C18:1) | 2-Acyl-sn-glycero-3-phosphoethanolamine (n-C18:1) + H2O → sn-Glycero-3-phosphoethanolamine + H+ + octadecenoate (n-C18:1) | cytosol | 3.1.1.5 | AO703_RS00830 | -
Lysophospholipase L2 (2-acylglycerophosphoglycerol, n-C12:0) | 2-Acyl-sn-glycero-3-phosphoglycerol (n-C12:0) + H2O → laurate + Glycerophosphoglycerol + H+ | cytosol | 3.1.1.5 | AO703_RS00830 | -
Lysophospholipase L2 (2-acylglycerophosphoglycerol, n-C14:0) | 2-Acyl-sn-glycero-3-phosphoglycerol (n-C14:0) + H2O → Glycerophosphoglycerol + H+ + tetradecanoate (n-C14:0) | cytosol | 3.1.1.5 | AO703_RS00830 | -
Lysophospholipase L2 (2-acylglycerophosphoglycerol, n-C14:1) | 2-Acyl-sn-glycero-3-phosphoglycerol (n-C14:1) + H2O → Glycerophosphoglycerol + H+ + tetradecenoate (n-C14:1) | cytosol | 3.1.1.5 | AO703_RS00830 | -
Lysophospholipase L2 (2-acylglycerophosphoglycerol, n-C16:0) | 2-Acyl-sn-glycero-3-phosphoglycerol (n-C16:0) + H2O → Glycerophosphoglycerol + H+ + Hexadecanoate (n-C16:0) | cytosol | 3.1.1.5 | AO703_RS00830 | -
Lysophospholipase L2 (2-acylglycerophosphoglycerol, n-C16:1) | 2-Acyl-sn-glycero-3-phosphoglycerol (n-C16:1) + H2O → Glycerophosphoglycerol + H+ + Hexadecenoate (n-C16:1) | cytosol | 3.1.1.5 | AO703_RS00830 | -
Lysophospholipase L2 (2-acylglycerophosphoglycerol, n-C18:0) | 2-Acyl-sn-glycero-3-phosphoglycerol (n-C18:0) + H2O → Glycerophosphoglycerol + H+ + octadecanoate (n-C18:0) | cytosol | 3.1.1.5 | AO703_RS00830 | -
Lysophospholipase L2 (2-acylglycerophosphoglycerol, n-C18:1) | 2-Acyl-sn-glycero-3-phosphoglycerol (n-C18:1) + H2O → Glycerophosphoglycerol + H+ + octadecenoate (n-C18:1) | cytosol | 3.1.1.5 | AO703_RS00830 | -

Subsystem: Glycerophospholipid metabolism